One subsystem of AGORA2 Bacillus wiedmannii BAG2X1 2, a genome-scale metabolic model of Bacillus wiedmannii BAG2X1 2, version 2.01: 4 reactions and 11 genes.

reaction | equation | compartment | EC | gene rule | PMID
Galactose-1-Phosphate Uridylyltransferase | D-galactopyranose 1-phosphate + H+ + UTP <=> Diphosphate + UDP-D-galactose(2-) | cytosol | 2.7.7.10, 2.7.7.64 | Bacillus_wiedmannii_BAG2X1_2__.RAST.CDS.3924 or Bacillus_wiedmannii_BAG2X1_2__.RAST.CDS.5646 | -
UDPglucose 4-Epimerase | UDPglucose <=> UDP-D-galactose(2-) | cytosol | 5.1.3.2 | Bacillus_wiedmannii_BAG2X1_2__.RAST.CDS.115 or Bacillus_wiedmannii_BAG2X1_2__.RAST.CDS.316 or Bacillus_wiedmannii_BAG2X1_2__.RAST.CDS.5593 or Bacillus_wiedmannii_BAG2X1_2__.RAST.CDS.2303 | -
UTP-Glucose-1-Phosphate Uridylyltransferase | D-Glucose 1-phosphate + H+ + UTP <=> Diphosphate + UDPglucose | cytosol | 2.7.7.9 | Bacillus_wiedmannii_BAG2X1_2__.RAST.CDS.299 or Bacillus_wiedmannii_BAG2X1_2__.RAST.CDS.650 | -
b-galactosidase | H2O + Lactose => D-Galactose + D-glucose | cytosol | 3.2.1.23 | Bacillus_wiedmannii_BAG2X1_2__.RAST.CDS.3189 or Bacillus_wiedmannii_BAG2X1_2__.RAST.CDS.5594 or Bacillus_wiedmannii_BAG2X1_2__.RAST.CDS.3439 | -

Genes: Bacillus_wiedmannii_BAG2X1_2__.RAST.CDS.3924, Bacillus_wiedmannii_BAG2X1_2__.RAST.CDS.5646, Bacillus_wiedmannii_BAG2X1_2__.RAST.CDS.299, Bacillus_wiedmannii_BAG2X1_2__.RAST.CDS.650, Bacillus_wiedmannii_BAG2X1_2__.RAST.CDS.3189, Bacillus_wiedmannii_BAG2X1_2__.RAST.CDS.5594, Bacillus_wiedmannii_BAG2X1_2__.RAST.CDS.3439, Bacillus_wiedmannii_BAG2X1_2__.RAST.CDS.115, Bacillus_wiedmannii_BAG2X1_2__.RAST.CDS.316, Bacillus_wiedmannii_BAG2X1_2__.RAST.CDS.5593, Bacillus_wiedmannii_BAG2X1_2__.RAST.CDS.2303

Subsystem: Galactose metabolism